# Nucleotide excision repair - Serratia fonticola DSM 4576
KEGG pathway sfw03420
Organism: Serratia fonticola DSM 4576 (Prokaryotes > Bacteria > Enterobacteria > Serratia)
The steps and any description are KEGG's general ones. This genome's genes are matched to them by orthology.
Class: Genetic Information Processing > Replication and repair

Genes:
  WN53_19325: transcription-repair coupling factor [K03723; EC 5.6.2.4]
  WN53_05365: excinuclease ABC subunit A [K03701]
  WN53_16020: excinuclease ABC subunit B [K03702]
  uvrC (WN53_18950): excinuclease ABC subunit C [K03703]
  WN53_24750: DNA/RNA helicase [K03657; EC 5.6.2.4]
  uvrD (WN53_09350): DNA-dependent helicase II [K03657; EC 5.6.2.4]
  WN53_14825: hypothetical protein [K03657; EC 5.6.2.4]
  WN53_20865: UvrD/REP helicase [K03657; EC 5.6.2.4]
  WN53_07595: DNA polymerase I [K02335; EC 2.7.7.7]
  ligB (WN53_07455): NAD-dependent DNA ligase LigB [K01972; EC 6.5.1.2]
  ligA (WN53_26550): NAD-dependent DNA ligase LigA [K01972; EC 6.5.1.2]
